AGORA2 Escherichia coli BW2952: Propanoate metabolism
Organism: Escherichia coli BW2952
15 reactions and 22 genes.

reaction | equation | compartment | EC | gene rule | PMID
2HBO: 2-Hydroxybutyrate:NAD+ Oxidoreductase | 2-Hydroxybutyrate + Nicotinamide adenine dinucleotide <=> 2-Oxobutanoate + proton + Nicotinamide adenine dinucleotide - reduced | cytosol | 1.1.1.27 | BWG_RS18190 | -
OBTFL: 2-Oxobutanoate formate lyase | 2-Oxobutanoate + Coenzyme A => Formate + Propanoyl-CoA | cytosol | 2.3.1.54 | (BWG_RS03810 or BWG_RS23380 or BWG_RS19990 or BWG_RS15615) or BWG_RS15615 | -
MCITS: 2-Methylcitrate Synthase | Water + Oxaloacetate + Propanoyl-CoA => 2-methylcitrate(3-) + Coenzyme A + proton | cytosol | 2.3.3.5 | BWG_RS20310 | -
MCITD: 2-methylcitrate dehydratase | 2-methylcitrate(3-) => (Z)-but-2-ene-1,2,3-tricarboxylate + Water | cytosol | 4.2.1.79 | - | -
MICITD: 2-methylisocitrate dehydratase | (Z)-but-2-ene-1,2,3-tricarboxylate + Water => (2S,3R)-3-hydroxybutane-1,2,3-tricarboxylate | cytosol | 4.2.1.99 | - | -
MCITL2: methylisocitrate lyase | (2S,3R)-3-hydroxybutane-1,2,3-tricarboxylate <=> Pyruvate + Succinate | cytosol | 4.1.3.30 | - | -
MALCOAPYRCT: Malonyl CoA pyruvate carboxytransferase | Malonyl-CoA + Pyruvate <=> Acetyl-CoA + Oxaloacetate | cytosol | - | BWG_RS21875 | -
PYRCT: S 2 Methyl 3 oxopropanoyl CoA pyruvate carboxyltransferase | (S)-methylmalonyl-CoA(5-) + Pyruvate <=> Oxaloacetate + Propanoyl-CoA | cytosol | - | BWG_RS21875 | -
PTA2: Phosphate acetyltransferase | hydrogenphosphate + Propanoyl-CoA => Coenzyme A + Propanoyl phosphate | cytosol | 2.3.1.8 | WP_000086722.1 or BWG_RS11435 | -
PPAKr: Propionate kinase | ADP + Propanoyl phosphate <=> ATP + Propionate | cytosol | 2.7.2.1 | (WP_000095707.1 or BWG_RS11430 or BWG_RS15620) or (BWG_RS15620 or WP_001295545.1) or (WP_001295545.1 or BWG_RS15620) | -
ACCOAL: Acetate Coenzyme A Ligase (ADP-Forming) | ATP + Coenzyme A + Propionate => ADP + hydrogenphosphate + Propanoyl-CoA | cytosol | 6.2.1.13 | unknown gene and (WP_000078239.1 or BWG_RS20960) | -
3HPPD: 3-Hydroxypropionate Dehydrogenase | 3-hydroxypropionate + Nicotinamide adenine dinucleotide <=> proton + 3-oxopropanoate + Nicotinamide adenine dinucleotide - reduced | cytosol | 1.1.1.59 | BWG_RS07530 | -
MMSAD5: 3-Oxopropanoate:NADP+ oxidoreductase (decarboxylating, CoA-acetylating) | Coenzyme A + 3-oxopropanoate + Nicotinamide adenine dinucleotide phosphate <=> proton + Malonyl-CoA + Nicotinamide adenine dinucleotide phosphate - reduced | cytosol | - | WP_000799956.1 or BWG_RS17245 | -
AACOAT: Acetoacetyl Coenzyme A:Acetate Coa-Transferase | Acetoacetate + ATP + Coenzyme A => Acetoacetyl-CoA + AMP + Diphosphate | cytosol | 6.2.1.16 | unknown gene and (BWG_RS08905 or WP_001295492.1) | -
MMM2r: Methylmalonyl-CoA mutase | Succinyl-CoA <=> (R)-methylmalonyl-CoA(5-) | cytosol | 5.4.99.2 | WP_000073223.1 or BWG_RS14615 | -

Genes: BWG_RS18190, BWG_RS07530, BWG_RS08905, WP_001295492.1, WP_000078239.1, BWG_RS20960, BWG_RS21875, BWG_RS20310, WP_000073223.1, BWG_RS14615, WP_000799956.1, BWG_RS17245, BWG_RS03810, BWG_RS23380, BWG_RS19990, BWG_RS15615, WP_000095707.1, BWG_RS11430, BWG_RS15620, WP_001295545.1, WP_000086722.1, BWG_RS11435